Nitrogen metabolism in an organism or community that the file does not name
Subsystem of LC (Chrats-Melkonian/mi_cheese), a genome-scale metabolic model of an organism or community that the file does not name. It holds 5 reactions and 3 genes.
The model file names no subsystems; reactions are grouped by the subsystem or pathway that their identifiers have in BiGG, VMH, KEGG or MetaCyc, so a group may be only a fragment of its pathway.

1. Carbamate kinase, EC 2.7.2.2
   ATP + CO2 + Ammonium ⇌ ADP + Carbamoyl phosphate + 2 H+  (cytosol)
   Genes: CHCC5614_ID_26_88 or CHCC5614_ID_26_89

2. Nitric oxide dioxygenase, EC 1.14.12.17
   NADH + 2 Nitric oxide + 2 O2 → H+ + NAD+ + 2 Nitrate  (cytosol)

3. Nitrite Reductase (Ubiquinole-8, periplasm)
   3 Ubiquinol-8 [cytosol] + 2 H+ [periplasm] + Nitrite [periplasm] → 3 Ubiquinone-8 [cytosol] + 2 H2O [periplasm] + Ammonium [periplasm]

4. Nitrite reductase (NADH)
   4 H+ + 3 NADH + Nitrite → H2O + 3 NAD+ + Ammonium hydroxide  (cytosol)
   Genes: CHCC5614_ID_31_15

5. Nitrite reductase (NADPH), EC 1.7.1.4
   4 H+ + 3 NADPH + Nitrite → H2O + 3 NADP+ + Ammonium hydroxide  (cytosol)
   Genes: CHCC5614_ID_31_15